Cardiolipin Biosynthesis CL(14:0/18:0/18:1(9Z)/18:1(11Z)) (SMP0096704, PW097727)

Organism: Drosophila melanogaster
Category: Metabolic

Description
Cardiolipin (CL) is an important component of the inner mitochondrial membrane where it constitutes about 20% of the total lipid composition. It is essential for the optimal function of numerous enzymes that are involved in mitochondrial energy metabolism (Wikipedia). Cardiolipin biosynthesis occurs mainly in the mitochondria, but there also exists an alternative synthesis route for CDP-diacylglycerol that takes place in the endoplasmic reticulum. This second route may supplement this pathway. All membrane-localized enzymes are coloured dark green in the image. First, dihydroxyacetone phosphate (or glycerone phosphate) from glycolysis is used by the cytosolic enzyme glycerol-3-phosphate dehydrogenase [NAD(+)] to synthesize sn-glycerol 3-phosphate. Second, the mitochondrial outer membrane enzyme glycerol-3-phosphate acyltransferase esterifies an acyl-group to the sn-1 position of sn-glycerol 3-phosphate to form 1-acyl-sn-glycerol 3-phosphate (lysophosphatidic acid or LPA). Third, the enzyme 1-acyl-sn-glycerol-3-phosphate acyltransferase converts LPA into phosphatidic acid (PA or 1,2-diacyl-sn-glycerol 3-phosphate) by esterifying an acyl-group to the sn-2 position of the glycerol backbone. PA is then transferred to the inner mitochondrial membrane to continue cardiolipin synthesis. Fourth, magnesium-dependent phosphatidate cytidylyltransferase catalyzes the conversion of PA into CDP-diacylglycerol. Fifth, CDP-diacylglycerol--glycerol-3-phosphate 3-phosphatidyltransferase synthesizes phosphatidylglycerophosphate (PGP). Sixth, phosphatidylglycerophosphatase and protein-tyrosine phosphatase dephosphorylates PGP to form phosphatidylglycerol (PG). Last, cardiolipin synthase catalyzes the synthesis of cardiolipin by transferring a phosphatidyl group from a second CDP-diacylglycerol to PG. It requires a divalent metal cation cofactor.

Reactions
1. NADH + Dihydroxyacetone phosphate + Hydrogen Ion => NAD + Glycerol 3-phosphate; enzyme: Glycerol-3-phosphate dehydrogenase [NAD(+)], cytoplasmic (Gpdh)
2. Tetradecanoyl-CoA + Glycerol 3-phosphate => Coenzyme A + LPA(14:0/0:0); enzyme: BcDNA.GH07066 (mino)
3. Stearoyl-CoA + LPA(14:0/0:0) => Coenzyme A + PA(14:0/18:0); enzyme: 1-acyl-sn-glycerol-3-phosphate acyltransferase (Agpat1)
4. Transport: PA(14:0/18:0) [Mitochondrial Outer Membrane] => PA(14:0/18:0) [Mitochondrial Inner Membrane]
5. Cytidine triphosphate + PA(14:0/18:0) => CDP-DG(14:0/18:0) + Pyrophosphate; enzyme: Phosphatidate cytidylyltransferase (CdsA-RA); EC 2.7.7.41
6. CDP-DG(14:0/18:0) + Glycerol 3-phosphate => Cytidine monophosphate + PGP(14:0/18:0); enzyme: CDP-diacylglycerol--glycerol-3-phosphate 3-phosphatidyltransferase (PL D); EC 2.7.8.5
7. Water + PGP(14:0/18:0) => PG(14:0/18:0) + Phosphate; enzyme: Phosphatidylglycerophosphatase and protein-tyrosine phosphatase 1 (PTPMT1)
8. CDP-DG(18:1(9Z)/18:1(11Z)) + PG(14:0/18:0) => Cytidine monophosphate + CL(14:0/18:0/18:1(9Z)/18:1(11Z)); enzyme: Probable cardiolipin synthase (CMP-forming) (CLS)

Linked pathways
Glycolysis via Dihydroxyacetone phosphate

Proteins
Phosphatidate cytidylyltransferase (CdsA-RA, B6IDT4); BcDNA.GH07066 (mino, Q9Y137); 1-acyl-sn-glycerol-3-phosphate acyltransferase (Agpat1, Q9VYJ4); Glycerol-3-phosphate dehydrogenase [NAD(+)], cytoplasmic (Gpdh, Q9VML0); CDP-diacylglycerol--glycerol-3-phosphate 3-phosphatidyltransferase (PL D, Q9VE36); Phosphatidylglycerophosphatase and protein-tyrosine phosphatase 1 (PTPMT1, Q9VCI6); Probable cardiolipin synthase (CMP-forming) (CLS, Q9VBN4)

Metabolites
CDP-DG(14:0/18:0); CDP-DG(18:1(9Z)/18:1(11Z)); CL(14:0/18:0/18:1(9Z)/18:1(11Z)); Coenzyme A; Cytidine monophosphate; Cytidine triphosphate; Dihydroxyacetone phosphate; Glycerol 3-phosphate; Hydrogen Ion; LPA(14:0/0:0); NAD; NADH; PA(14:0/18:0); PG(14:0/18:0); PGP(14:0/18:0); Phosphate; Pyrophosphate; Stearoyl-CoA; Tetradecanoyl-CoA; Water